One subsystem of Roseobacter-litoralis-strain-B14-M9 (27410/27410-2020-group-project-group11_-roseobacter), a genome-scale metabolic model of Roseobacter litoralis: 5 reactions and 12 genes.
The model file names no subsystems; reactions are grouped by the subsystem or pathway that their identifiers have in BiGG, VMH, KEGG or MetaCyc, so a group may be only a fragment of its pathway.

- ATP + L-Glutamate + Ammonium → ADP + L-Glutamine + H+ + Phosphate in the cytosol. Glutamine synthetase (EC 6.3.1.2), encoded by WP_187430249.1 or WP_187430813.1 or WP_187431262.1 or (WP_187430813.1 and WP_187432223.1).
- 2-Oxoglutarate + L-Glutamine + H+ + NADH → 2 L-Glutamate + NAD+ in the cytosol. Glutamate synthase  NADH2 (EC 1.4.1.14), encoded by WP_187428889.1 or WP_187429114.1 or WP_187429557.1.
- L-Glutamate + H2O + NAD+ → 2-Oxoglutarate + H+ + NADH + Ammonium in the cytosol. Glutamate dehydrogenase  NAD (EC 1.4.1.4), encoded by WP_187429670.1 or WP_187429681.1.
- L-Glutamate + H2O + NADP+ ⇌ 2-Oxoglutarate + H+ + NADPH + Ammonium in the cytosol. Glutamate dehydrogenase (NADP) (EC 1.4.1.4), encoded by WP_187429681.1.
- 2-Oxoglutarate + L-Glutamine + H+ + NADPH → 2 L-Glutamate + NADP+ in the cytosol. Glutamate synthase (NADPH) (EC 1.4.1.13), encoded by WP_187429111.1 or WP_187429114.1 or WP_187430812.1 or (WP_187428985.1 and WP_187430812.1) or (WP_187429111.1 and WP_187429114.1).

Genes: WP_187430249.1, WP_187430813.1, WP_187431262.1, WP_187432223.1, WP_187429670.1, WP_187429681.1, WP_187428889.1, WP_187429114.1, WP_187429557.1, WP_187429111.1, WP_187430812.1, WP_187428985.1

Subsystem: Glutamate metabolism